Autophagy - yeast in Saccharomyces cerevisiae S288C
Subsystem of The Consensus Genome-Scale Metabolic Model of Yeast (hongzhonglu/yeast_GEM_multi_omics_analysis), a genome-scale metabolic model of Saccharomyces cerevisiae S288C. It holds 33 reactions and 13 genes.

1. 4PP-IP5 pyrophosphorylation to 4,5-PP2-IP4 (r_0074), EC 2.7.4.21
   4-diphospho-1D-myo-inositol pentakisphosphate + ATP + 2 H+ -> 4,5-bis(diphospho)-1D-myo-inositol tetrakisphosphate + ADP + H2O  (cytoplasm)
   Genes: KCS1 [YDR017C]

2. 5-diphosphoinositol-1,2,3,4,6-pentakisphosphate synthase (r_0083), EC 2.7.4.21
   ATP + H+ + myo-inositol hexakisphosphate -> 5-diphospho-1D-myo-inositol pentakisphosphate + ADP  (cytoplasm)
   Genes: KCS1 [YDR017C]

3. 6PP-IP5 pyrophosphorylation to 5,6-PP2-IP4 (r_0093), EC 2.7.4.21
   6-diphospho-1D-myo-inositol pentakisphosphate + ATP + 2 H+ -> 5,6-bis(diphospho)-1D-myo-inositol tetrakisphosphate + ADP + H2O  (cytoplasm)
   Genes: KCS1 [YDR017C]

4. diphosphoinositol-1,3,4,6-tetrakisphosphate synthase (r_0358), EC 2.7.4.21
   ATP + 5 H+ + myo-inositol 1,3,4,5,6-pentakisphosphate + 2 phosphate -> 5,6-bis(diphospho)-1D-myo-inositol tetrakisphosphate + ADP + 2 H2O  (cytoplasm)
   Genes: KCS1 [YDR017C]

5. inositol-1,4,5-triphosphate 6-kinase, nucleus (r_0574), EC 2.7.1.151
   1D-myo-inositol 1,4,5-trisphosphate + ATP + H+ -> 1D-myo-inositol 1,4,5,6-tetrakisphosphate + ADP  (nucleus)
   Genes: ARG82 [YDR173C]

6. inositol-1,4,5,6- tetrakisphosphate 3-kinase, nucleus (r_0573), EC 2.7.1.151
   1D-myo-inositol 1,4,5,6-tetrakisphosphate + ATP + H+ -> ADP + myo-inositol 1,3,4,5,6-pentakisphosphate  (nucleus)
   Genes: ARG82 [YDR173C]

7. inositol-1,4,5-trisphosphate 3-kinase, nucleus (r_0575), EC 2.7.1.151
   1D-myo-inositol 1,4,5-trisphosphate + ATP + H+ -> 1D-myo-inositol 1,3,4,5-tetrakisphosphate + ADP  (nucleus)
   Genes: ARG82 [YDR173C]

8. inositol-1,3,4,5-triphosphate 6-kinase, nucleus (r_0572), EC 2.7.1.151
   1D-myo-inositol 1,3,4,5-tetrakisphosphate + ATP + H+ -> ADP + myo-inositol 1,3,4,5,6-pentakisphosphate  (nucleus)
   Genes: ARG82 [YDR173C]

9. serine palmitotransferase (r_0993), EC 2.3.1.50
   L-serine + palmitoyl-CoA -> 3-ketosphinganine + CO2 + CoA  (endoplasmic reticulum)
   Genes: (TSC3 [YBR058C-A] and LCB2 [YDR062W] and LCB1 [YMR296C]) or (LCB2 [YDR062W] and LCB1 [YMR296C])

10. phosphatidylinositol 3-kinase (1-16:0, 2-16:1), vacuolar membrane (r_2852), EC 2.7.1.137, 2.7.11.1
   1-phosphatidyl-1D-myo-inositol (1-16:0, 2-16:1) + ATP -> H+ + ADP + 1-phosphatidyl-1D-myo-inositol 3-phosphate (1-16:0, 2-16:1)  (vacuolar membrane)
   Genes: VPS15 [YBR097W] and VPS34 [YLR240W]

11. phosphatidylinositol 3-kinase (1-16:1, 2-16:1), vacuolar membrane (r_2853), EC 2.7.1.137, 2.7.11.1
   ATP + 1-phosphatidyl-1D-myo-inositol (1-16:1, 2-16:1) -> H+ + ADP + 1-phosphatidyl-1D-myo-inositol 3-phosphate (1-16:1, 2-16:1)  (vacuolar membrane)
   Genes: VPS15 [YBR097W] and VPS34 [YLR240W]

12. phosphatidylinositol 3-kinase (1-18:0, 2-16:1), vacuolar membrane (r_2854), EC 2.7.1.137, 2.7.11.1
   ATP + 1-phosphatidyl-1D-myo-inositol (1-18:0, 2-16:1) -> H+ + ADP + 1-phosphatidyl-1D-myo-inositol 3-phosphate (1-18:0, 2-16:1)  (vacuolar membrane)
   Genes: VPS15 [YBR097W] and VPS34 [YLR240W]

13. phosphatidylinositol 3-kinase (1-18:1, 2-16:1), vacuolar membrane (r_2855), EC 2.7.1.137, 2.7.11.1
   ATP + 1-phosphatidyl-1D-myo-inositol (1-18:1, 2-16:1) -> H+ + ADP + 1-phosphatidyl-1D-myo-inositol 3-phosphate (1-18:1, 2-16:1)  (vacuolar membrane)
   Genes: VPS15 [YBR097W] and VPS34 [YLR240W]

14. phosphatidylinositol 3-kinase (1-16:0, 2-18:1), vacuolar membrane (r_2856), EC 2.7.1.137, 2.7.11.1
   ATP + 1-phosphatidyl-1D-myo-inositol (1-16:0, 2-18:1) -> H+ + ADP + 1-phosphatidyl-1D-myo-inositol 3-phosphate (1-16:0, 2-18:1)  (vacuolar membrane)
   Genes: VPS15 [YBR097W] and VPS34 [YLR240W]

15. phosphatidylinositol 3-kinase (1-16:1, 2-18:1), vacuolar membrane (r_2857), EC 2.7.1.137, 2.7.11.1
   ATP + 1-phosphatidyl-1D-myo-inositol (1-16:1, 2-18:1) -> H+ + ADP + 1-phosphatidyl-1D-myo-inositol 3-phosphate (1-16:1, 2-18:1)  (vacuolar membrane)
   Genes: VPS15 [YBR097W] and VPS34 [YLR240W]

16. phosphatidylinositol 3-kinase (1-18:0, 2-18:1), vacuolar membrane (r_2858), EC 2.7.1.137, 2.7.11.1
   ATP + 1-phosphatidyl-1D-myo-inositol (1-18:0, 2-18:1) -> H+ + ADP + 1-phosphatidyl-1D-myo-inositol 3-phosphate (1-18:0, 2-18:1)  (vacuolar membrane)
   Genes: VPS15 [YBR097W] and VPS34 [YLR240W]

17. phosphatidylinositol 3-kinase (1-18:1, 2-18:1), vacuolar membrane (r_2859), EC 2.7.1.137, 2.7.11.1
   ATP + 1-phosphatidyl-1D-myo-inositol (1-18:1, 2-18:1) -> H+ + ADP + 1-phosphatidyl-1D-myo-inositol 3-phosphate (1-18:1, 2-18:1)  (vacuolar membrane)
   Genes: VPS15 [YBR097W] and VPS34 [YLR240W]

18. PI 3-P phosphatase (1-16:0, 2-16:1), cytoplasm (r_3120), EC 3.1.3.-, 3.1.3.36, 3.1.3.64
   H2O + 1-phosphatidyl-1D-myo-inositol 3-phosphate (1-16:0, 2-16:1) -> phosphate + 1-phosphatidyl-1D-myo-inositol (1-16:0, 2-16:1)  (cytoplasm)
   Genes: YMR1 [YJR110W] or INP52 [YNL106C] or INP53 [YOR109W]

19. PI 3-P phosphatase (1-16:1, 2-16:1), cytoplasm (r_3121), EC 3.1.3.-, 3.1.3.36, 3.1.3.64
   H2O + 1-phosphatidyl-1D-myo-inositol 3-phosphate (1-16:1, 2-16:1) -> phosphate + 1-phosphatidyl-1D-myo-inositol (1-16:1, 2-16:1)  (cytoplasm)
   Genes: YMR1 [YJR110W] or INP52 [YNL106C] or INP53 [YOR109W]

20. PI 3-P phosphatase (1-18:0, 2-16:1), cytoplasm (r_3122), EC 3.1.3.-, 3.1.3.36, 3.1.3.64
   H2O + 1-phosphatidyl-1D-myo-inositol 3-phosphate (1-18:0, 2-16:1) -> phosphate + 1-phosphatidyl-1D-myo-inositol (1-18:0, 2-16:1)  (cytoplasm)
   Genes: YMR1 [YJR110W] or INP52 [YNL106C] or INP53 [YOR109W]

21. PI 3-P phosphatase (1-18:1, 2-16:1), cytoplasm (r_3123), EC 3.1.3.-, 3.1.3.36, 3.1.3.64
   H2O + 1-phosphatidyl-1D-myo-inositol 3-phosphate (1-18:1, 2-16:1) -> phosphate + 1-phosphatidyl-1D-myo-inositol (1-18:1, 2-16:1)  (cytoplasm)
   Genes: YMR1 [YJR110W] or INP52 [YNL106C] or INP53 [YOR109W]

22. PI 3-P phosphatase (1-16:0, 2-18:1), cytoplasm (r_3124), EC 3.1.3.-, 3.1.3.36, 3.1.3.64
   H2O + 1-phosphatidyl-1D-myo-inositol 3-phosphate (1-16:0, 2-18:1) -> phosphate + 1-phosphatidyl-1D-myo-inositol (1-16:0, 2-18:1)  (cytoplasm)
   Genes: YMR1 [YJR110W] or INP52 [YNL106C] or INP53 [YOR109W]

23. PI 3-P phosphatase (1-16:1, 2-18:1), cytoplasm (r_3125), EC 3.1.3.-, 3.1.3.36, 3.1.3.64
   H2O + 1-phosphatidyl-1D-myo-inositol 3-phosphate (1-16:1, 2-18:1) -> phosphate + 1-phosphatidyl-1D-myo-inositol (1-16:1, 2-18:1)  (cytoplasm)
   Genes: YMR1 [YJR110W] or INP52 [YNL106C] or INP53 [YOR109W]

24. PI 3-P phosphatase (1-18:0, 2-18:1), cytoplasm (r_3126), EC 3.1.3.-, 3.1.3.36, 3.1.3.64
   H2O + 1-phosphatidyl-1D-myo-inositol 3-phosphate (1-18:0, 2-18:1) -> phosphate + 1-phosphatidyl-1D-myo-inositol (1-18:0, 2-18:1)  (cytoplasm)
   Genes: YMR1 [YJR110W] or INP52 [YNL106C] or INP53 [YOR109W]

25. PI 3-P phosphatase (1-18:1, 2-18:1), cytoplasm (r_3127), EC 3.1.3.-, 3.1.3.36, 3.1.3.64
   H2O + 1-phosphatidyl-1D-myo-inositol 3-phosphate (1-18:1, 2-18:1) -> phosphate + 1-phosphatidyl-1D-myo-inositol (1-18:1, 2-18:1)  (cytoplasm)
   Genes: YMR1 [YJR110W] or INP52 [YNL106C] or INP53 [YOR109W]

26. L-aspartate transport (r_1188)
   H+ [vacuole] + L-asparagine [vacuole] -> H+ [cytoplasm] + L-asparagine [cytoplasm]
   Genes: AVT3 [YKL146W] or AVT4 [YNL101W]

27. L-glutamine transport (r_1198)
   H+ [vacuole] + L-glutamine [vacuole] -> H+ [cytoplasm] + L-glutamine [cytoplasm]
   Genes: AVT3 [YKL146W] or AVT4 [YNL101W]

28. L-isoleucine transport (r_1202)
   L-isoleucine [vacuole] <-> L-isoleucine [cytoplasm]
   Genes: ATG22 [YCL038C]

29. L-isoleucine transport (r_1204)
   H+ [vacuole] + L-isoleucine [vacuole] -> H+ [cytoplasm] + L-isoleucine [cytoplasm]
   Genes: AVT3 [YKL146W] or AVT4 [YNL101W]

30. L-leucine transport, vacuoluar (r_1208)
   L-leucine [vacuole] <-> L-leucine [cytoplasm]
   Genes: ATG22 [YCL038C]

31. L-leucine transport, vacuoluar (r_1210)
   H+ [vacuole] + L-leucine [vacuole] -> H+ [cytoplasm] + L-leucine [cytoplasm]
   Genes: AVT3 [YKL146W] or AVT4 [YNL101W]

32. L-tyrosine transport (r_1220)
   L-tyrosine [vacuole] <-> L-tyrosine [cytoplasm]
   Genes: ATG22 [YCL038C]

33. L-tyrosine transport (r_1222)
   H+ [vacuole] + L-tyrosine [vacuole] -> H+ [cytoplasm] + L-tyrosine [cytoplasm]
   Genes: AVT3 [YKL146W] or AVT4 [YNL101W]

Genes: KCS1, ARG82, TSC3, LCB2, LCB1, VPS15, VPS34, YMR1, INP52, INP53, AVT3, AVT4, ATG22